AGORA2 Enterococcus faecium E1575: Cholesterol metabolism
Organism: Enterococcus faecium E1575
4 reactions and 4 genes.

reaction | equation | compartment | EC | gene rule | PMID
Dimethylallyltranstransferase | Dimethylallyl diphosphate + Isopentenyl diphosphate => Geranyl diphosphate + Diphosphate | cytosol | 2.5.1.1 | unknown gene and OI9_RS06835 and unknown genes | -
Geranyltranstransferase | Geranyl diphosphate + Isopentenyl diphosphate => Farnesyl diphosphate + Diphosphate | cytosol | 2.5.1.10 | unknown genes and OI9_RS06835 | -
Farnesyltranstransferase | Farnesyl diphosphate + Isopentenyl diphosphate => 2-trans,6-trans,10-trans-geranylgeranyl diphosphate(3-) + Diphosphate | cytosol | 2.5.1.29 | OI9_RS16135 or OI9_RS16130 | -
Farnesyltranstransferase (Trans, Trans, Cis-Geranylgeranyl Diphosphate-Generating) | Farnesyl diphosphate + Isopentenyl diphosphate => Diphosphate + trans,trans,cis-Geranylgeranyl diphosphate | cytosol | 2.5.1.- | OI9_RS10450 | -

Genes: OI9_RS06835, OI9_RS16135, OI9_RS16130, OI9_RS10450